lipid remodeling, cold stress in an organism or community that the file does not name (part 2 of 3)
Subsystem of Model Exported from COBRA Toolbox (emilpaulitz/PCM), a genome-scale metabolic model of an organism or community that the file does not name. It holds 304 reactions and 2 genes.

- [FA0705] CoA 18:3(9Z,12Z,15Z) [Linolenoyl-CoA] [chloroplastMembrane] + [GL0201] DG(18:3(9Z,12Z,15Z)/16:2(7Z,10Z)), prokaryotic [chloroplastMembrane] + 0.461399 prot_G00921 [chloroplast] -> Coenzyme A [chloroplast] + [GL0301] TG(16:2(7Z,10Z)_18:3(9Z,12Z,15Z)_18:3(9Z,12Z,15Z)) [plastoglobuli]. phytyl ester synthase (EC 2.3.1.-), encoded by ATZin9_3G35740.
- [FA0705] CoA 18:3(9Z,12Z,15Z) [Linolenoyl-CoA] [chloroplastMembrane] + [GL0201] DG(18:3(9Z,12Z,15Z)/16:3(7Z,10Z,13Z)), prokaryotic [chloroplastMembrane] + 0.459252 prot_G00207 [chloroplast] -> Coenzyme A [chloroplast] + [GL0301] TG(16:3(7Z,10Z,13Z)_18:3(9Z,12Z,15Z)_18:3(9Z,12Z,15Z)) [plastoglobuli]. phytyl ester synthase (EC 2.3.1.-), encoded by ATZin9_1G50640.
- [FA0705] CoA 18:3(9Z,12Z,15Z) [Linolenoyl-CoA] [chloroplastMembrane] + [GL0201] DG(18:3(9Z,12Z,15Z)/16:3(7Z,10Z,13Z)), prokaryotic [chloroplastMembrane] + 0.461399 prot_G00921 [chloroplast] -> Coenzyme A [chloroplast] + [GL0301] TG(16:3(7Z,10Z,13Z)_18:3(9Z,12Z,15Z)_18:3(9Z,12Z,15Z)) [plastoglobuli]. phytyl ester synthase (EC 2.3.1.-), encoded by ATZin9_3G35740.
- [FA0705] CoA 18:3(9Z,12Z,15Z) [Linolenoyl-CoA] [chloroplastMembrane] + [GL0201] DG(18:1(9Z)_18:2(9Z,12Z)) [chloroplastMembrane] + 0.459252 prot_G00207 [chloroplast] -> Coenzyme A [chloroplast] + [GL0301] TG(18:1(9Z)_18:2(9Z,12Z)_18:3(9Z,12Z,15Z)) [plastoglobuli]. phytyl ester synthase (EC 2.3.1.-), encoded by ATZin9_1G50640.
- [FA0705] CoA 18:3(9Z,12Z,15Z) [Linolenoyl-CoA] [chloroplastMembrane] + [GL0201] DG(18:1(9Z)_18:2(9Z,12Z)) [chloroplastMembrane] + 0.461399 prot_G00921 [chloroplast] -> Coenzyme A [chloroplast] + [GL0301] TG(18:1(9Z)_18:2(9Z,12Z)_18:3(9Z,12Z,15Z)) [plastoglobuli]. phytyl ester synthase (EC 2.3.1.-), encoded by ATZin9_3G35740.
- [FA0706] 16:0-acp [Hexadecanoyl-[acyl-carrier-protein]] [chloroplast] + [GL0201] DG(18:3(9Z,12Z,15Z)/16:2(7Z,10Z)), prokaryotic [chloroplastMembrane] + 0.459252 prot_G00207 [chloroplast] -> holo-[acyl-carrier-protein] [chloroplast] + [GL0301] TG(16:0_16:2(7Z,10Z)_18:3(9Z,12Z,15Z)) [plastoglobuli]. phytyl ester synthase (EC 2.3.1.-), encoded by ATZin9_1G50640.
- [FA0706] 16:0-acp [Hexadecanoyl-[acyl-carrier-protein]] [chloroplast] + [GL0201] DG(18:3(9Z,12Z,15Z)/16:2(7Z,10Z)), prokaryotic [chloroplastMembrane] + 0.461399 prot_G00921 [chloroplast] -> holo-[acyl-carrier-protein] [chloroplast] + [GL0301] TG(16:0_16:2(7Z,10Z)_18:3(9Z,12Z,15Z)) [plastoglobuli]. phytyl ester synthase (EC 2.3.1.-), encoded by ATZin9_3G35740.
- [FA0705] CoA 18:3(9Z,12Z,15Z) [Linolenoyl-CoA] [chloroplastMembrane] + [GL0201] DG(18:2(9Z,12Z)/18:2(9Z,12Z)) [chloroplastMembrane] + 0.459252 prot_G00207 [chloroplast] -> Coenzyme A [chloroplast] + [GL0301] TG(18:2(9Z,12Z)_18:2(9Z,12Z)_18:3(9Z,12Z,15Z)) [plastoglobuli]. phytyl ester synthase (EC 2.3.1.-), encoded by ATZin9_1G50640.
- [FA0705] CoA 18:3(9Z,12Z,15Z) [Linolenoyl-CoA] [chloroplastMembrane] + [GL0201] DG(18:2(9Z,12Z)/18:2(9Z,12Z)) [chloroplastMembrane] + 0.461399 prot_G00921 [chloroplast] -> Coenzyme A [chloroplast] + [GL0301] TG(18:2(9Z,12Z)_18:2(9Z,12Z)_18:3(9Z,12Z,15Z)) [plastoglobuli]. phytyl ester synthase (EC 2.3.1.-), encoded by ATZin9_3G35740.
- [FA0705] CoA 18:3(9Z,12Z,15Z) [Linolenoyl-CoA] [chloroplastMembrane] + [GL0201] DG(18:2(9Z,12Z)_18:3(9Z,12Z,15Z)) [chloroplastMembrane] + 0.459252 prot_G00207 [chloroplast] -> Coenzyme A [chloroplast] + [GL0301] TG(18:2(9Z,12Z)_18:3(9Z,12Z,15Z)_18:3(9Z,12Z,15Z)) [plastoglobuli]. phytyl ester synthase (EC 2.3.1.-), encoded by ATZin9_1G50640.
- [FA0705] CoA 18:3(9Z,12Z,15Z) [Linolenoyl-CoA] [chloroplastMembrane] + [GL0201] DG(18:2(9Z,12Z)_18:3(9Z,12Z,15Z)) [chloroplastMembrane] + 0.461399 prot_G00921 [chloroplast] -> Coenzyme A [chloroplast] + [GL0301] TG(18:2(9Z,12Z)_18:3(9Z,12Z,15Z)_18:3(9Z,12Z,15Z)) [plastoglobuli]. phytyl ester synthase (EC 2.3.1.-), encoded by ATZin9_3G35740.
- [FA0705] CoA 18:3(9Z,12Z,15Z) [Linolenoyl-CoA] [chloroplastMembrane] + [GL0201] DG(18:3(9Z,12Z,15Z)/18:3(9Z,12Z,15Z)) [chloroplastMembrane] + 0.459252 prot_G00207 [chloroplast] -> Coenzyme A [chloroplast] + [GL0301] TG(18:3(9Z,12Z,15Z)/18:3(9Z,12Z,15Z)/18:3(9Z,12Z,15Z)) [plastoglobuli]. phytyl ester synthase (EC 2.3.1.-), encoded by ATZin9_1G50640.
- [FA0705] CoA 18:3(9Z,12Z,15Z) [Linolenoyl-CoA] [chloroplastMembrane] + [GL0201] DG(18:3(9Z,12Z,15Z)/18:3(9Z,12Z,15Z)) [chloroplastMembrane] + 0.461399 prot_G00921 [chloroplast] -> Coenzyme A [chloroplast] + [GL0301] TG(18:3(9Z,12Z,15Z)/18:3(9Z,12Z,15Z)/18:3(9Z,12Z,15Z)) [plastoglobuli]. phytyl ester synthase (EC 2.3.1.-), encoded by ATZin9_3G35740.
- [FA0706] 16:0-acp [Hexadecanoyl-[acyl-carrier-protein]] [chloroplast] + [GL0201] DG(18:3(9Z,12Z,15Z)/16:3(7Z,10Z,13Z)), prokaryotic [chloroplastMembrane] + 0.459252 prot_G00207 [chloroplast] -> holo-[acyl-carrier-protein] [chloroplast] + [GL0301] TG(16:0_16:3(7Z,10Z,13Z)_18:3(9Z,12Z,15Z)) [plastoglobuli]. phytyl ester synthase (EC 2.3.1.-), encoded by ATZin9_1G50640.
- [FA0706] 16:0-acp [Hexadecanoyl-[acyl-carrier-protein]] [chloroplast] + [GL0201] DG(18:3(9Z,12Z,15Z)/16:3(7Z,10Z,13Z)), prokaryotic [chloroplastMembrane] + 0.461399 prot_G00921 [chloroplast] -> holo-[acyl-carrier-protein] [chloroplast] + [GL0301] TG(16:0_16:3(7Z,10Z,13Z)_18:3(9Z,12Z,15Z)) [plastoglobuli]. phytyl ester synthase (EC 2.3.1.-), encoded by ATZin9_3G35740.
- [FA0706] 16:0-acp [Hexadecanoyl-[acyl-carrier-protein]] [chloroplast] + [GL0201] DG(18:1(9Z)_18:2(9Z,12Z)) [chloroplastMembrane] + 0.459252 prot_G00207 [chloroplast] -> holo-[acyl-carrier-protein] [chloroplast] + [GL0301] TG(16:0_18:1(9Z)_18:2(9Z,12Z)) [plastoglobuli]. phytyl ester synthase (EC 2.3.1.-), encoded by ATZin9_1G50640.
- [FA0706] 16:0-acp [Hexadecanoyl-[acyl-carrier-protein]] [chloroplast] + [GL0201] DG(18:1(9Z)_18:2(9Z,12Z)) [chloroplastMembrane] + 0.461399 prot_G00921 [chloroplast] -> holo-[acyl-carrier-protein] [chloroplast] + [GL0301] TG(16:0_18:1(9Z)_18:2(9Z,12Z)) [plastoglobuli]. phytyl ester synthase (EC 2.3.1.-), encoded by ATZin9_3G35740.
- [FA0706] 16:0-acp [Hexadecanoyl-[acyl-carrier-protein]] [chloroplast] + [GL0201] DG(18:2(9Z,12Z)/18:2(9Z,12Z)) [chloroplastMembrane] + 0.459252 prot_G00207 [chloroplast] -> holo-[acyl-carrier-protein] [chloroplast] + [GL0301] TG(18:2(9Z,12Z)/18:2(9Z,12Z)/16:0) [plastoglobuli]. phytyl ester synthase (EC 2.3.1.-), encoded by ATZin9_1G50640.
- [FA0706] 16:0-acp [Hexadecanoyl-[acyl-carrier-protein]] [chloroplast] + [GL0201] DG(18:2(9Z,12Z)/18:2(9Z,12Z)) [chloroplastMembrane] + 0.461399 prot_G00921 [chloroplast] -> holo-[acyl-carrier-protein] [chloroplast] + [GL0301] TG(18:2(9Z,12Z)/18:2(9Z,12Z)/16:0) [plastoglobuli]. phytyl ester synthase (EC 2.3.1.-), encoded by ATZin9_3G35740.
- [FA0706] 16:0-acp [Hexadecanoyl-[acyl-carrier-protein]] [chloroplast] + [GL0201] DG(18:2(9Z,12Z)_18:3(9Z,12Z,15Z)) [chloroplastMembrane] + 0.459252 prot_G00207 [chloroplast] -> holo-[acyl-carrier-protein] [chloroplast] + [GL0301] TG(16:0_18:2(9Z,12Z)_18:3(9Z,12Z,15Z)) [plastoglobuli]. phytyl ester synthase (EC 2.3.1.-), encoded by ATZin9_1G50640.
- [FA0706] 16:0-acp [Hexadecanoyl-[acyl-carrier-protein]] [chloroplast] + [GL0201] DG(18:2(9Z,12Z)_18:3(9Z,12Z,15Z)) [chloroplastMembrane] + 0.461399 prot_G00921 [chloroplast] -> holo-[acyl-carrier-protein] [chloroplast] + [GL0301] TG(16:0_18:2(9Z,12Z)_18:3(9Z,12Z,15Z)) [plastoglobuli]. phytyl ester synthase (EC 2.3.1.-), encoded by ATZin9_3G35740.
- [FA0706] 16:0-acp [Hexadecanoyl-[acyl-carrier-protein]] [chloroplast] + [GL0201] DG(18:3(9Z,12Z,15Z)/18:3(9Z,12Z,15Z)) [chloroplastMembrane] + 0.459252 prot_G00207 [chloroplast] -> holo-[acyl-carrier-protein] [chloroplast] + [GL0301] TG(16:0_18:3(9Z,12Z,15Z)_18:3(9Z,12Z,15Z)) [plastoglobuli]. phytyl ester synthase (EC 2.3.1.-), encoded by ATZin9_1G50640.
- [FA0706] 16:0-acp [Hexadecanoyl-[acyl-carrier-protein]] [chloroplast] + [GL0201] DG(18:3(9Z,12Z,15Z)/18:3(9Z,12Z,15Z)) [chloroplastMembrane] + 0.461399 prot_G00921 [chloroplast] -> holo-[acyl-carrier-protein] [chloroplast] + [GL0301] TG(16:0_18:3(9Z,12Z,15Z)_18:3(9Z,12Z,15Z)) [plastoglobuli]. phytyl ester synthase (EC 2.3.1.-), encoded by ATZin9_3G35740.
- [FA0706] 16:0-acp [Hexadecanoyl-[acyl-carrier-protein]] [chloroplast] + [GL0201] DG(16:0/16:0) [chloroplastMembrane] + 0.459252 prot_G00207 [chloroplast] -> holo-[acyl-carrier-protein] [chloroplast] + [GL0301] TG(16:0/16:0/16:0) [plastoglobuli]. phytyl ester synthase (EC 2.3.1.-), encoded by ATZin9_1G50640.
- [FA0706] 16:0-acp [Hexadecanoyl-[acyl-carrier-protein]] [chloroplast] + [GL0201] DG(16:0/16:0) [chloroplastMembrane] + 0.461399 prot_G00921 [chloroplast] -> holo-[acyl-carrier-protein] [chloroplast] + [GL0301] TG(16:0/16:0/16:0) [plastoglobuli]. phytyl ester synthase (EC 2.3.1.-), encoded by ATZin9_3G35740.
- [FA0705] CoA 16:1(7Z) [cis-hexadec-7-enoyl-CoA] [chloroplastMembrane] + [GL0201] DG(16:0/16:0) [chloroplastMembrane] + 0.459252 prot_G00207 [chloroplast] -> Coenzyme A [chloroplast] + [GL0301] TG(16:0_16:0_16:1(7Z)) [plastoglobuli]. phytyl ester synthase (EC 2.3.1.-), encoded by ATZin9_1G50640.
- [FA0705] CoA 16:1(7Z) [cis-hexadec-7-enoyl-CoA] [chloroplastMembrane] + [GL0201] DG(16:0/16:0) [chloroplastMembrane] + 0.461399 prot_G00921 [chloroplast] -> Coenzyme A [chloroplast] + [GL0301] TG(16:0_16:0_16:1(7Z)) [plastoglobuli]. phytyl ester synthase (EC 2.3.1.-), encoded by ATZin9_3G35740.
- [FA0705] CoA 16:1(7Z) [cis-hexadec-7-enoyl-CoA] [chloroplastMembrane] + [GL0201] DG(16:1(7Z)_16:0) [chloroplastMembrane] + 0.459252 prot_G00207 [chloroplast] -> Coenzyme A [chloroplast] + [GL0301] TG(16:0_16:1(7Z)_16:1(7Z)) [plastoglobuli]. phytyl ester synthase (EC 2.3.1.-), encoded by ATZin9_1G50640.
- [FA0705] CoA 16:1(7Z) [cis-hexadec-7-enoyl-CoA] [chloroplastMembrane] + [GL0201] DG(16:1(7Z)_16:0) [chloroplastMembrane] + 0.461399 prot_G00921 [chloroplast] -> Coenzyme A [chloroplast] + [GL0301] TG(16:0_16:1(7Z)_16:1(7Z)) [plastoglobuli]. phytyl ester synthase (EC 2.3.1.-), encoded by ATZin9_3G35740.
- [FA0705] CoA 16:1(7Z) [cis-hexadec-7-enoyl-CoA] [chloroplastMembrane] + [GL0201] DG(16:1(7Z)/16:1(7Z)) [chloroplastMembrane] + 0.459252 prot_G00207 [chloroplast] -> Coenzyme A [chloroplast] + [GL0301] TG(16:1(7Z)/16:1(7Z)/16:1(7Z)) [plastoglobuli]. phytyl ester synthase (EC 2.3.1.-), encoded by ATZin9_1G50640.
- [FA0705] CoA 16:1(7Z) [cis-hexadec-7-enoyl-CoA] [chloroplastMembrane] + [GL0201] DG(16:1(7Z)/16:1(7Z)) [chloroplastMembrane] + 0.461399 prot_G00921 [chloroplast] -> Coenzyme A [chloroplast] + [GL0301] TG(16:1(7Z)/16:1(7Z)/16:1(7Z)) [plastoglobuli]. phytyl ester synthase (EC 2.3.1.-), encoded by ATZin9_3G35740.
- [FA0705] CoA 16:1(7Z) [cis-hexadec-7-enoyl-CoA] [chloroplastMembrane] + [GL0201] DG(16:1(7Z)_16:2(7Z,10Z)) [chloroplastMembrane] + 0.459252 prot_G00207 [chloroplast] -> Coenzyme A [chloroplast] + [GL0301] TG(16:1(7Z)_16:1(7Z)_16:2(7Z,10Z)) [plastoglobuli]. phytyl ester synthase (EC 2.3.1.-), encoded by ATZin9_1G50640.
- [FA0705] CoA 16:1(7Z) [cis-hexadec-7-enoyl-CoA] [chloroplastMembrane] + [GL0201] DG(16:1(7Z)_16:2(7Z,10Z)) [chloroplastMembrane] + 0.461399 prot_G00921 [chloroplast] -> Coenzyme A [chloroplast] + [GL0301] TG(16:1(7Z)_16:1(7Z)_16:2(7Z,10Z)) [plastoglobuli]. phytyl ester synthase (EC 2.3.1.-), encoded by ATZin9_3G35740.
- [FA0705] CoA 16:1(7Z) [cis-hexadec-7-enoyl-CoA] [chloroplastMembrane] + [GL0201] DG(16:2(7Z,10Z)/16:2(7Z,10Z)) [chloroplastMembrane] + 0.459252 prot_G00207 [chloroplast] -> Coenzyme A [chloroplast] + [GL0301] TG(16:1(7Z)_16:2(7Z,10Z)_16:2(7Z,10Z)) [plastoglobuli]. phytyl ester synthase (EC 2.3.1.-), encoded by ATZin9_1G50640.
- [FA0705] CoA 16:1(7Z) [cis-hexadec-7-enoyl-CoA] [chloroplastMembrane] + [GL0201] DG(16:2(7Z,10Z)/16:2(7Z,10Z)) [chloroplastMembrane] + 0.461399 prot_G00921 [chloroplast] -> Coenzyme A [chloroplast] + [GL0301] TG(16:1(7Z)_16:2(7Z,10Z)_16:2(7Z,10Z)) [plastoglobuli]. phytyl ester synthase (EC 2.3.1.-), encoded by ATZin9_3G35740.
- [FA0705] CoA 16:1(7Z) [cis-hexadec-7-enoyl-CoA] [chloroplastMembrane] + [GL0201] DG(16:2(7Z,10Z)/16:3(7Z,10Z,13Z)) [chloroplastMembrane] + 0.459252 prot_G00207 [chloroplast] -> Coenzyme A [chloroplast] + [GL0301] TG(16:1(7Z)_16:2(7Z,10Z)_16:3(7Z,10Z,13Z)) [plastoglobuli]. phytyl ester synthase (EC 2.3.1.-), encoded by ATZin9_1G50640.
- [FA0705] CoA 16:1(7Z) [cis-hexadec-7-enoyl-CoA] [chloroplastMembrane] + [GL0201] DG(16:2(7Z,10Z)/16:3(7Z,10Z,13Z)) [chloroplastMembrane] + 0.461399 prot_G00921 [chloroplast] -> Coenzyme A [chloroplast] + [GL0301] TG(16:1(7Z)_16:2(7Z,10Z)_16:3(7Z,10Z,13Z)) [plastoglobuli]. phytyl ester synthase (EC 2.3.1.-), encoded by ATZin9_3G35740.
- [FA0705] CoA 16:1(7Z) [cis-hexadec-7-enoyl-CoA] [chloroplastMembrane] + [GL0201] DG(18:1(9Z)/16:0), prokaryotic [chloroplastMembrane] + 0.459252 prot_G00207 [chloroplast] -> Coenzyme A [chloroplast] + [GL0301] TG(16:0_16:1(7Z)_18:1(9Z)) [plastoglobuli]. phytyl ester synthase (EC 2.3.1.-), encoded by ATZin9_1G50640.
- [FA0705] CoA 16:1(7Z) [cis-hexadec-7-enoyl-CoA] [chloroplastMembrane] + [GL0201] DG(18:1(9Z)/16:0), prokaryotic [chloroplastMembrane] + 0.461399 prot_G00921 [chloroplast] -> Coenzyme A [chloroplast] + [GL0301] TG(16:0_16:1(7Z)_18:1(9Z)) [plastoglobuli]. phytyl ester synthase (EC 2.3.1.-), encoded by ATZin9_3G35740.
- [FA0705] CoA 16:1(7Z) [cis-hexadec-7-enoyl-CoA] [chloroplastMembrane] + [GL0201] DG(18:1(9Z)/16:1(7Z)), prokaryotic [chloroplastMembrane] + 0.459252 prot_G00207 [chloroplast] -> Coenzyme A [chloroplast] + [GL0301] TG(16:1(7Z)_16:1(7Z)_18:1(9Z)) [plastoglobuli]. phytyl ester synthase (EC 2.3.1.-), encoded by ATZin9_1G50640.
- [FA0705] CoA 16:1(7Z) [cis-hexadec-7-enoyl-CoA] [chloroplastMembrane] + [GL0201] DG(18:1(9Z)/16:1(7Z)), prokaryotic [chloroplastMembrane] + 0.461399 prot_G00921 [chloroplast] -> Coenzyme A [chloroplast] + [GL0301] TG(16:1(7Z)_16:1(7Z)_18:1(9Z)) [plastoglobuli]. phytyl ester synthase (EC 2.3.1.-), encoded by ATZin9_3G35740.
- [FA0705] CoA 16:1(7Z) [cis-hexadec-7-enoyl-CoA] [chloroplastMembrane] + [GL0201] DG(16:0/18:3(9Z,12Z,15Z)), eukaryotic [chloroplastMembrane] + 0.459252 prot_G00207 [chloroplast] -> Coenzyme A [chloroplast] + [GL0301] TG(16:0_16:1(7Z)_18:3(9Z,12Z,15Z)) [plastoglobuli]. phytyl ester synthase (EC 2.3.1.-), encoded by ATZin9_1G50640.
- [FA0705] CoA 16:1(7Z) [cis-hexadec-7-enoyl-CoA] [chloroplastMembrane] + [GL0201] DG(16:0/18:3(9Z,12Z,15Z)), eukaryotic [chloroplastMembrane] + 0.461399 prot_G00921 [chloroplast] -> Coenzyme A [chloroplast] + [GL0301] TG(16:0_16:1(7Z)_18:3(9Z,12Z,15Z)) [plastoglobuli]. phytyl ester synthase (EC 2.3.1.-), encoded by ATZin9_3G35740.
- [FA0705] CoA 16:1(7Z) [cis-hexadec-7-enoyl-CoA] [chloroplastMembrane] + [GL0201] DG(18:1(9Z)/16:2(7Z,10Z)), prokaryotic [chloroplastMembrane] + 0.459252 prot_G00207 [chloroplast] -> Coenzyme A [chloroplast] + [GL0301] TG(16:1(7Z)_16:2(7Z,10Z)_18:1(9Z)) [plastoglobuli]. phytyl ester synthase (EC 2.3.1.-), encoded by ATZin9_1G50640.
- [FA0705] CoA 16:1(7Z) [cis-hexadec-7-enoyl-CoA] [chloroplastMembrane] + [GL0201] DG(18:1(9Z)/16:2(7Z,10Z)), prokaryotic [chloroplastMembrane] + 0.461399 prot_G00921 [chloroplast] -> Coenzyme A [chloroplast] + [GL0301] TG(16:1(7Z)_16:2(7Z,10Z)_18:1(9Z)) [plastoglobuli]. phytyl ester synthase (EC 2.3.1.-), encoded by ATZin9_3G35740.
- [FA0706] 16:0-acp [Hexadecanoyl-[acyl-carrier-protein]] [chloroplast] + [GL0201] DG(16:1(7Z)_16:0) [chloroplastMembrane] + 0.459252 prot_G00207 [chloroplast] -> holo-[acyl-carrier-protein] [chloroplast] + [GL0301] TG(16:0_16:0_16:1(7Z)) [plastoglobuli]. phytyl ester synthase (EC 2.3.1.-), encoded by ATZin9_1G50640.
- [FA0706] 16:0-acp [Hexadecanoyl-[acyl-carrier-protein]] [chloroplast] + [GL0201] DG(16:1(7Z)_16:0) [chloroplastMembrane] + 0.461399 prot_G00921 [chloroplast] -> holo-[acyl-carrier-protein] [chloroplast] + [GL0301] TG(16:0_16:0_16:1(7Z)) [plastoglobuli]. phytyl ester synthase (EC 2.3.1.-), encoded by ATZin9_3G35740.
- [FA0705] CoA 16:1(7Z) [cis-hexadec-7-enoyl-CoA] [chloroplastMembrane] + [GL0201] DG(18:2(9Z,12Z)/16:1(7Z)), prokaryotic [chloroplastMembrane] + 0.459252 prot_G00207 [chloroplast] -> Coenzyme A [chloroplast] + [GL0301] TG(16:1(7Z)_16:1(7Z)_18:2(9Z,12Z)) [plastoglobuli]. phytyl ester synthase (EC 2.3.1.-), encoded by ATZin9_1G50640.
- [FA0705] CoA 16:1(7Z) [cis-hexadec-7-enoyl-CoA] [chloroplastMembrane] + [GL0201] DG(18:2(9Z,12Z)/16:1(7Z)), prokaryotic [chloroplastMembrane] + 0.461399 prot_G00921 [chloroplast] -> Coenzyme A [chloroplast] + [GL0301] TG(16:1(7Z)_16:1(7Z)_18:2(9Z,12Z)) [plastoglobuli]. phytyl ester synthase (EC 2.3.1.-), encoded by ATZin9_3G35740.
- [FA0705] CoA 16:1(7Z) [cis-hexadec-7-enoyl-CoA] [chloroplastMembrane] + [GL0201] DG(18:2(9Z,12Z)/16:2(7Z,10Z)), prokaryotic [chloroplastMembrane] + 0.459252 prot_G00207 [chloroplast] -> Coenzyme A [chloroplast] + [GL0301] TG(16:1(7Z)_16:2(7Z,10Z)_18:2(9Z,12Z)) [plastoglobuli]. phytyl ester synthase (EC 2.3.1.-), encoded by ATZin9_1G50640.
- [FA0705] CoA 16:1(7Z) [cis-hexadec-7-enoyl-CoA] [chloroplastMembrane] + [GL0201] DG(18:2(9Z,12Z)/16:2(7Z,10Z)), prokaryotic [chloroplastMembrane] + 0.461399 prot_G00921 [chloroplast] -> Coenzyme A [chloroplast] + [GL0301] TG(16:1(7Z)_16:2(7Z,10Z)_18:2(9Z,12Z)) [plastoglobuli]. phytyl ester synthase (EC 2.3.1.-), encoded by ATZin9_3G35740.
- [FA0705] CoA 16:1(7Z) [cis-hexadec-7-enoyl-CoA] [chloroplastMembrane] + [GL0201] DG(18:2(9Z,12Z)/16:3(7Z,10Z,13Z)), prokaryotic [chloroplastMembrane] + 0.459252 prot_G00207 [chloroplast] -> Coenzyme A [chloroplast] + [GL0301] TG(16:1(7Z)_16:3(7Z,10Z,13Z)_18:2(9Z,12Z)) [plastoglobuli]. phytyl ester synthase (EC 2.3.1.-), encoded by ATZin9_1G50640.
- [FA0705] CoA 16:1(7Z) [cis-hexadec-7-enoyl-CoA] [chloroplastMembrane] + [GL0201] DG(18:2(9Z,12Z)/16:3(7Z,10Z,13Z)), prokaryotic [chloroplastMembrane] + 0.461399 prot_G00921 [chloroplast] -> Coenzyme A [chloroplast] + [GL0301] TG(16:1(7Z)_16:3(7Z,10Z,13Z)_18:2(9Z,12Z)) [plastoglobuli]. phytyl ester synthase (EC 2.3.1.-), encoded by ATZin9_3G35740.
- [FA0705] CoA 16:1(7Z) [cis-hexadec-7-enoyl-CoA] [chloroplastMembrane] + [GL0201] DG(18:3(9Z,12Z,15Z)/16:2(7Z,10Z)), prokaryotic [chloroplastMembrane] + 0.459252 prot_G00207 [chloroplast] -> Coenzyme A [chloroplast] + [GL0301] TG(16:1(7Z)_16:2(7Z,10Z)_18:3(9Z,12Z,15Z)) [plastoglobuli]. phytyl ester synthase (EC 2.3.1.-), encoded by ATZin9_1G50640.
- [FA0705] CoA 16:1(7Z) [cis-hexadec-7-enoyl-CoA] [chloroplastMembrane] + [GL0201] DG(18:3(9Z,12Z,15Z)/16:2(7Z,10Z)), prokaryotic [chloroplastMembrane] + 0.461399 prot_G00921 [chloroplast] -> Coenzyme A [chloroplast] + [GL0301] TG(16:1(7Z)_16:2(7Z,10Z)_18:3(9Z,12Z,15Z)) [plastoglobuli]. phytyl ester synthase (EC 2.3.1.-), encoded by ATZin9_3G35740.
- [FA0705] CoA 16:1(7Z) [cis-hexadec-7-enoyl-CoA] [chloroplastMembrane] + [GL0201] DG(18:3(9Z,12Z,15Z)/16:3(7Z,10Z,13Z)), prokaryotic [chloroplastMembrane] + 0.459252 prot_G00207 [chloroplast] -> Coenzyme A [chloroplast] + [GL0301] TG(18:3(9Z,12Z,15Z)/16:3(7Z,10Z,13Z)/16:1(7Z)) [plastoglobuli]. phytyl ester synthase (EC 2.3.1.-), encoded by ATZin9_1G50640.
- [FA0705] CoA 16:1(7Z) [cis-hexadec-7-enoyl-CoA] [chloroplastMembrane] + [GL0201] DG(18:3(9Z,12Z,15Z)/16:3(7Z,10Z,13Z)), prokaryotic [chloroplastMembrane] + 0.461399 prot_G00921 [chloroplast] -> Coenzyme A [chloroplast] + [GL0301] TG(18:3(9Z,12Z,15Z)/16:3(7Z,10Z,13Z)/16:1(7Z)) [plastoglobuli]. phytyl ester synthase (EC 2.3.1.-), encoded by ATZin9_3G35740.
- [FA0705] CoA 16:1(7Z) [cis-hexadec-7-enoyl-CoA] [chloroplastMembrane] + [GL0201] DG(18:1(9Z)_18:2(9Z,12Z)) [chloroplastMembrane] + 0.459252 prot_G00207 [chloroplast] -> Coenzyme A [chloroplast] + [GL0301] TG(16:1(7Z)_18:1(9Z)_18:2(9Z,12Z)) [plastoglobuli]. phytyl ester synthase (EC 2.3.1.-), encoded by ATZin9_1G50640.
- [FA0705] CoA 16:1(7Z) [cis-hexadec-7-enoyl-CoA] [chloroplastMembrane] + [GL0201] DG(18:1(9Z)_18:2(9Z,12Z)) [chloroplastMembrane] + 0.461399 prot_G00921 [chloroplast] -> Coenzyme A [chloroplast] + [GL0301] TG(16:1(7Z)_18:1(9Z)_18:2(9Z,12Z)) [plastoglobuli]. phytyl ester synthase (EC 2.3.1.-), encoded by ATZin9_3G35740.
- [FA0705] CoA 16:1(7Z) [cis-hexadec-7-enoyl-CoA] [chloroplastMembrane] + [GL0201] DG(18:2(9Z,12Z)/18:2(9Z,12Z)) [chloroplastMembrane] + 0.459252 prot_G00207 [chloroplast] -> Coenzyme A [chloroplast] + [GL0301] TG(16:1(7Z)_18:2(9Z,12Z)_18:2(9Z,12Z)) [plastoglobuli]. phytyl ester synthase (EC 2.3.1.-), encoded by ATZin9_1G50640.
- [FA0705] CoA 16:1(7Z) [cis-hexadec-7-enoyl-CoA] [chloroplastMembrane] + [GL0201] DG(18:2(9Z,12Z)/18:2(9Z,12Z)) [chloroplastMembrane] + 0.461399 prot_G00921 [chloroplast] -> Coenzyme A [chloroplast] + [GL0301] TG(16:1(7Z)_18:2(9Z,12Z)_18:2(9Z,12Z)) [plastoglobuli]. phytyl ester synthase (EC 2.3.1.-), encoded by ATZin9_3G35740.
- [FA0705] CoA 16:1(7Z) [cis-hexadec-7-enoyl-CoA] [chloroplastMembrane] + [GL0201] DG(18:2(9Z,12Z)_18:3(9Z,12Z,15Z)) [chloroplastMembrane] + 0.459252 prot_G00207 [chloroplast] -> Coenzyme A [chloroplast] + [GL0301] TG(16:1(7Z)_18:2(9Z,12Z)_18:3(9Z,12Z,15Z)) [plastoglobuli]. phytyl ester synthase (EC 2.3.1.-), encoded by ATZin9_1G50640.
- [FA0705] CoA 16:1(7Z) [cis-hexadec-7-enoyl-CoA] [chloroplastMembrane] + [GL0201] DG(18:2(9Z,12Z)_18:3(9Z,12Z,15Z)) [chloroplastMembrane] + 0.461399 prot_G00921 [chloroplast] -> Coenzyme A [chloroplast] + [GL0301] TG(16:1(7Z)_18:2(9Z,12Z)_18:3(9Z,12Z,15Z)) [plastoglobuli]. phytyl ester synthase (EC 2.3.1.-), encoded by ATZin9_3G35740.
- [FA0705] CoA 16:1(7Z) [cis-hexadec-7-enoyl-CoA] [chloroplastMembrane] + [GL0201] DG(18:3(9Z,12Z,15Z)/18:3(9Z,12Z,15Z)) [chloroplastMembrane] + 0.459252 prot_G00207 [chloroplast] -> Coenzyme A [chloroplast] + [GL0301] TG(18:3(9Z,12Z,15Z)/18:3(9Z,12Z,15Z)/16:1(7Z)) [plastoglobuli]. phytyl ester synthase (EC 2.3.1.-), encoded by ATZin9_1G50640.
- [FA0705] CoA 16:1(7Z) [cis-hexadec-7-enoyl-CoA] [chloroplastMembrane] + [GL0201] DG(18:3(9Z,12Z,15Z)/18:3(9Z,12Z,15Z)) [chloroplastMembrane] + 0.461399 prot_G00921 [chloroplast] -> Coenzyme A [chloroplast] + [GL0301] TG(18:3(9Z,12Z,15Z)/18:3(9Z,12Z,15Z)/16:1(7Z)) [plastoglobuli]. phytyl ester synthase (EC 2.3.1.-), encoded by ATZin9_3G35740.
- [FA0705] CoA 16:2(7Z,10Z) [(7Z,10Z)-Hexadecadienoyl-CoA] [chloroplastMembrane] + [GL0201] DG(16:0/16:0) [chloroplastMembrane] + 0.459252 prot_G00207 [chloroplast] -> Coenzyme A [chloroplast] + [GL0301] TG(16:0/16:0/16:2(7Z,10Z)) [plastoglobuli]. phytyl ester synthase (EC 2.3.1.-), encoded by ATZin9_1G50640.
- [FA0705] CoA 16:2(7Z,10Z) [(7Z,10Z)-Hexadecadienoyl-CoA] [chloroplastMembrane] + [GL0201] DG(16:0/16:0) [chloroplastMembrane] + 0.461399 prot_G00921 [chloroplast] -> Coenzyme A [chloroplast] + [GL0301] TG(16:0/16:0/16:2(7Z,10Z)) [plastoglobuli]. phytyl ester synthase (EC 2.3.1.-), encoded by ATZin9_3G35740.
- [FA0706] 16:0-acp [Hexadecanoyl-[acyl-carrier-protein]] [chloroplast] + [GL0201] DG(16:1(7Z)/16:1(7Z)) [chloroplastMembrane] + 0.459252 prot_G00207 [chloroplast] -> holo-[acyl-carrier-protein] [chloroplast] + [GL0301] TG(16:0_16:1(7Z)_16:1(7Z)) [plastoglobuli]. phytyl ester synthase (EC 2.3.1.-), encoded by ATZin9_1G50640.
- [FA0706] 16:0-acp [Hexadecanoyl-[acyl-carrier-protein]] [chloroplast] + [GL0201] DG(16:1(7Z)/16:1(7Z)) [chloroplastMembrane] + 0.461399 prot_G00921 [chloroplast] -> holo-[acyl-carrier-protein] [chloroplast] + [GL0301] TG(16:0_16:1(7Z)_16:1(7Z)) [plastoglobuli]. phytyl ester synthase (EC 2.3.1.-), encoded by ATZin9_3G35740.
- [FA0705] CoA 16:2(7Z,10Z) [(7Z,10Z)-Hexadecadienoyl-CoA] [chloroplastMembrane] + [GL0201] DG(16:1(7Z)_16:0) [chloroplastMembrane] + 0.459252 prot_G00207 [chloroplast] -> Coenzyme A [chloroplast] + [GL0301] TG(16:0_16:1(7Z)_16:2(7Z,10Z)) [plastoglobuli]. phytyl ester synthase (EC 2.3.1.-), encoded by ATZin9_1G50640.
- [FA0705] CoA 16:2(7Z,10Z) [(7Z,10Z)-Hexadecadienoyl-CoA] [chloroplastMembrane] + [GL0201] DG(16:1(7Z)_16:0) [chloroplastMembrane] + 0.461399 prot_G00921 [chloroplast] -> Coenzyme A [chloroplast] + [GL0301] TG(16:0_16:1(7Z)_16:2(7Z,10Z)) [plastoglobuli]. phytyl ester synthase (EC 2.3.1.-), encoded by ATZin9_3G35740.
- [FA0705] CoA 16:2(7Z,10Z) [(7Z,10Z)-Hexadecadienoyl-CoA] [chloroplastMembrane] + [GL0201] DG(16:1(7Z)/16:1(7Z)) [chloroplastMembrane] + 0.459252 prot_G00207 [chloroplast] -> Coenzyme A [chloroplast] + [GL0301] TG(16:1(7Z)_16:1(7Z)_16:2(7Z,10Z)) [plastoglobuli]. phytyl ester synthase (EC 2.3.1.-), encoded by ATZin9_1G50640.
- [FA0705] CoA 16:2(7Z,10Z) [(7Z,10Z)-Hexadecadienoyl-CoA] [chloroplastMembrane] + [GL0201] DG(16:1(7Z)/16:1(7Z)) [chloroplastMembrane] + 0.461399 prot_G00921 [chloroplast] -> Coenzyme A [chloroplast] + [GL0301] TG(16:1(7Z)_16:1(7Z)_16:2(7Z,10Z)) [plastoglobuli]. phytyl ester synthase (EC 2.3.1.-), encoded by ATZin9_3G35740.
- [FA0705] CoA 16:2(7Z,10Z) [(7Z,10Z)-Hexadecadienoyl-CoA] [chloroplastMembrane] + [GL0201] DG(16:1(7Z)_16:2(7Z,10Z)) [chloroplastMembrane] + 0.459252 prot_G00207 [chloroplast] -> Coenzyme A [chloroplast] + [GL0301] TG(16:1(7Z)_16:2(7Z,10Z)_16:2(7Z,10Z)) [plastoglobuli]. phytyl ester synthase (EC 2.3.1.-), encoded by ATZin9_1G50640.
- [FA0705] CoA 16:2(7Z,10Z) [(7Z,10Z)-Hexadecadienoyl-CoA] [chloroplastMembrane] + [GL0201] DG(16:1(7Z)_16:2(7Z,10Z)) [chloroplastMembrane] + 0.461399 prot_G00921 [chloroplast] -> Coenzyme A [chloroplast] + [GL0301] TG(16:1(7Z)_16:2(7Z,10Z)_16:2(7Z,10Z)) [plastoglobuli]. phytyl ester synthase (EC 2.3.1.-), encoded by ATZin9_3G35740.
- [FA0705] CoA 16:2(7Z,10Z) [(7Z,10Z)-Hexadecadienoyl-CoA] [chloroplastMembrane] + [GL0201] DG(16:2(7Z,10Z)/16:2(7Z,10Z)) [chloroplastMembrane] + 0.459252 prot_G00207 [chloroplast] -> Coenzyme A [chloroplast] + [GL0301] TG(16:2(7Z,10Z)/16:2(7Z,10Z)/16:2(7Z,10Z)) [plastoglobuli]. phytyl ester synthase (EC 2.3.1.-), encoded by ATZin9_1G50640.
- [FA0705] CoA 16:2(7Z,10Z) [(7Z,10Z)-Hexadecadienoyl-CoA] [chloroplastMembrane] + [GL0201] DG(16:2(7Z,10Z)/16:2(7Z,10Z)) [chloroplastMembrane] + 0.461399 prot_G00921 [chloroplast] -> Coenzyme A [chloroplast] + [GL0301] TG(16:2(7Z,10Z)/16:2(7Z,10Z)/16:2(7Z,10Z)) [plastoglobuli]. phytyl ester synthase (EC 2.3.1.-), encoded by ATZin9_3G35740.
- [FA0705] CoA 16:2(7Z,10Z) [(7Z,10Z)-Hexadecadienoyl-CoA] [chloroplastMembrane] + [GL0201] DG(16:2(7Z,10Z)/16:3(7Z,10Z,13Z)) [chloroplastMembrane] + 0.459252 prot_G00207 [chloroplast] -> Coenzyme A [chloroplast] + [GL0301] TG(16:2(7Z,10Z)_16:2(7Z,10Z)_16:3(7Z,10Z,13Z)) [plastoglobuli]. phytyl ester synthase (EC 2.3.1.-), encoded by ATZin9_1G50640.
- [FA0705] CoA 16:2(7Z,10Z) [(7Z,10Z)-Hexadecadienoyl-CoA] [chloroplastMembrane] + [GL0201] DG(16:2(7Z,10Z)/16:3(7Z,10Z,13Z)) [chloroplastMembrane] + 0.461399 prot_G00921 [chloroplast] -> Coenzyme A [chloroplast] + [GL0301] TG(16:2(7Z,10Z)_16:2(7Z,10Z)_16:3(7Z,10Z,13Z)) [plastoglobuli]. phytyl ester synthase (EC 2.3.1.-), encoded by ATZin9_3G35740.
- [FA0705] CoA 16:2(7Z,10Z) [(7Z,10Z)-Hexadecadienoyl-CoA] [chloroplastMembrane] + [GL0201] DG(18:1(9Z)/16:0), prokaryotic [chloroplastMembrane] + 0.459252 prot_G00207 [chloroplast] -> Coenzyme A [chloroplast] + [GL0301] TG(16:0_16:2(7Z,10Z)_18:1(9Z)) [plastoglobuli]. phytyl ester synthase (EC 2.3.1.-), encoded by ATZin9_1G50640.
- [FA0705] CoA 16:2(7Z,10Z) [(7Z,10Z)-Hexadecadienoyl-CoA] [chloroplastMembrane] + [GL0201] DG(18:1(9Z)/16:0), prokaryotic [chloroplastMembrane] + 0.461399 prot_G00921 [chloroplast] -> Coenzyme A [chloroplast] + [GL0301] TG(16:0_16:2(7Z,10Z)_18:1(9Z)) [plastoglobuli]. phytyl ester synthase (EC 2.3.1.-), encoded by ATZin9_3G35740.
- [FA0705] CoA 16:2(7Z,10Z) [(7Z,10Z)-Hexadecadienoyl-CoA] [chloroplastMembrane] + [GL0201] DG(18:1(9Z)/16:1(7Z)), prokaryotic [chloroplastMembrane] + 0.459252 prot_G00207 [chloroplast] -> Coenzyme A [chloroplast] + [GL0301] TG(16:1(7Z)_16:2(7Z,10Z)_18:1(9Z)) [plastoglobuli]. phytyl ester synthase (EC 2.3.1.-), encoded by ATZin9_1G50640.
- [FA0705] CoA 16:2(7Z,10Z) [(7Z,10Z)-Hexadecadienoyl-CoA] [chloroplastMembrane] + [GL0201] DG(18:1(9Z)/16:1(7Z)), prokaryotic [chloroplastMembrane] + 0.461399 prot_G00921 [chloroplast] -> Coenzyme A [chloroplast] + [GL0301] TG(16:1(7Z)_16:2(7Z,10Z)_18:1(9Z)) [plastoglobuli]. phytyl ester synthase (EC 2.3.1.-), encoded by ATZin9_3G35740.
- [FA0705] CoA 16:2(7Z,10Z) [(7Z,10Z)-Hexadecadienoyl-CoA] [chloroplastMembrane] + [GL0201] DG(16:0/18:3(9Z,12Z,15Z)), eukaryotic [chloroplastMembrane] + 0.459252 prot_G00207 [chloroplast] -> Coenzyme A [chloroplast] + [GL0301] TG(16:0_16:2(7Z,10Z)_18:3(9Z,12Z,15Z)) [plastoglobuli]. phytyl ester synthase (EC 2.3.1.-), encoded by ATZin9_1G50640.
- [FA0705] CoA 16:2(7Z,10Z) [(7Z,10Z)-Hexadecadienoyl-CoA] [chloroplastMembrane] + [GL0201] DG(16:0/18:3(9Z,12Z,15Z)), eukaryotic [chloroplastMembrane] + 0.461399 prot_G00921 [chloroplast] -> Coenzyme A [chloroplast] + [GL0301] TG(16:0_16:2(7Z,10Z)_18:3(9Z,12Z,15Z)) [plastoglobuli]. phytyl ester synthase (EC 2.3.1.-), encoded by ATZin9_3G35740.
- [FA0705] CoA 16:2(7Z,10Z) [(7Z,10Z)-Hexadecadienoyl-CoA] [chloroplastMembrane] + [GL0201] DG(18:1(9Z)/16:2(7Z,10Z)), prokaryotic [chloroplastMembrane] + 0.459252 prot_G00207 [chloroplast] -> Coenzyme A [chloroplast] + [GL0301] TG(16:2(7Z,10Z)_16:2(7Z,10Z)_18:1(9Z)) [plastoglobuli]. phytyl ester synthase (EC 2.3.1.-), encoded by ATZin9_1G50640.
- [FA0705] CoA 16:2(7Z,10Z) [(7Z,10Z)-Hexadecadienoyl-CoA] [chloroplastMembrane] + [GL0201] DG(18:1(9Z)/16:2(7Z,10Z)), prokaryotic [chloroplastMembrane] + 0.461399 prot_G00921 [chloroplast] -> Coenzyme A [chloroplast] + [GL0301] TG(16:2(7Z,10Z)_16:2(7Z,10Z)_18:1(9Z)) [plastoglobuli]. phytyl ester synthase (EC 2.3.1.-), encoded by ATZin9_3G35740.
- [FA0705] CoA 16:2(7Z,10Z) [(7Z,10Z)-Hexadecadienoyl-CoA] [chloroplastMembrane] + [GL0201] DG(18:2(9Z,12Z)/16:1(7Z)), prokaryotic [chloroplastMembrane] + 0.459252 prot_G00207 [chloroplast] -> Coenzyme A [chloroplast] + [GL0301] TG(16:1(7Z)_16:2(7Z,10Z)_18:2(9Z,12Z)) [plastoglobuli]. phytyl ester synthase (EC 2.3.1.-), encoded by ATZin9_1G50640.
- [FA0705] CoA 16:2(7Z,10Z) [(7Z,10Z)-Hexadecadienoyl-CoA] [chloroplastMembrane] + [GL0201] DG(18:2(9Z,12Z)/16:1(7Z)), prokaryotic [chloroplastMembrane] + 0.461399 prot_G00921 [chloroplast] -> Coenzyme A [chloroplast] + [GL0301] TG(16:1(7Z)_16:2(7Z,10Z)_18:2(9Z,12Z)) [plastoglobuli]. phytyl ester synthase (EC 2.3.1.-), encoded by ATZin9_3G35740.
- [FA0706] 16:0-acp [Hexadecanoyl-[acyl-carrier-protein]] [chloroplast] + [GL0201] DG(16:1(7Z)_16:2(7Z,10Z)) [chloroplastMembrane] + 0.459252 prot_G00207 [chloroplast] -> holo-[acyl-carrier-protein] [chloroplast] + [GL0301] TG(16:0_16:1(7Z)_16:2(7Z,10Z)) [plastoglobuli]. phytyl ester synthase (EC 2.3.1.-), encoded by ATZin9_1G50640.
- [FA0706] 16:0-acp [Hexadecanoyl-[acyl-carrier-protein]] [chloroplast] + [GL0201] DG(16:1(7Z)_16:2(7Z,10Z)) [chloroplastMembrane] + 0.461399 prot_G00921 [chloroplast] -> holo-[acyl-carrier-protein] [chloroplast] + [GL0301] TG(16:0_16:1(7Z)_16:2(7Z,10Z)) [plastoglobuli]. phytyl ester synthase (EC 2.3.1.-), encoded by ATZin9_3G35740.
- [FA0705] CoA 16:2(7Z,10Z) [(7Z,10Z)-Hexadecadienoyl-CoA] [chloroplastMembrane] + [GL0201] DG(18:2(9Z,12Z)/16:2(7Z,10Z)), prokaryotic [chloroplastMembrane] + 0.459252 prot_G00207 [chloroplast] -> Coenzyme A [chloroplast] + [GL0301] TG(16:2(7Z,10Z)_16:2(7Z,10Z)_18:2(9Z,12Z)) [plastoglobuli]. phytyl ester synthase (EC 2.3.1.-), encoded by ATZin9_1G50640.
- [FA0705] CoA 16:2(7Z,10Z) [(7Z,10Z)-Hexadecadienoyl-CoA] [chloroplastMembrane] + [GL0201] DG(18:2(9Z,12Z)/16:2(7Z,10Z)), prokaryotic [chloroplastMembrane] + 0.461399 prot_G00921 [chloroplast] -> Coenzyme A [chloroplast] + [GL0301] TG(16:2(7Z,10Z)_16:2(7Z,10Z)_18:2(9Z,12Z)) [plastoglobuli]. phytyl ester synthase (EC 2.3.1.-), encoded by ATZin9_3G35740.
- [FA0705] CoA 16:2(7Z,10Z) [(7Z,10Z)-Hexadecadienoyl-CoA] [chloroplastMembrane] + [GL0201] DG(18:2(9Z,12Z)/16:3(7Z,10Z,13Z)), prokaryotic [chloroplastMembrane] + 0.459252 prot_G00207 [chloroplast] -> Coenzyme A [chloroplast] + [GL0301] TG(16:2(7Z,10Z)_16:3(7Z,10Z,13Z)_18:2(9Z,12Z)) [plastoglobuli]. phytyl ester synthase (EC 2.3.1.-), encoded by ATZin9_1G50640.
- [FA0705] CoA 16:2(7Z,10Z) [(7Z,10Z)-Hexadecadienoyl-CoA] [chloroplastMembrane] + [GL0201] DG(18:2(9Z,12Z)/16:3(7Z,10Z,13Z)), prokaryotic [chloroplastMembrane] + 0.461399 prot_G00921 [chloroplast] -> Coenzyme A [chloroplast] + [GL0301] TG(16:2(7Z,10Z)_16:3(7Z,10Z,13Z)_18:2(9Z,12Z)) [plastoglobuli]. phytyl ester synthase (EC 2.3.1.-), encoded by ATZin9_3G35740.
- [FA0705] CoA 16:2(7Z,10Z) [(7Z,10Z)-Hexadecadienoyl-CoA] [chloroplastMembrane] + [GL0201] DG(18:3(9Z,12Z,15Z)/16:2(7Z,10Z)), prokaryotic [chloroplastMembrane] + 0.459252 prot_G00207 [chloroplast] -> Coenzyme A [chloroplast] + [GL0301] TG(16:2(7Z,10Z)_16:2(7Z,10Z)_18:3(9Z,12Z,15Z)) [plastoglobuli]. phytyl ester synthase (EC 2.3.1.-), encoded by ATZin9_1G50640.
- [FA0705] CoA 16:2(7Z,10Z) [(7Z,10Z)-Hexadecadienoyl-CoA] [chloroplastMembrane] + [GL0201] DG(18:3(9Z,12Z,15Z)/16:2(7Z,10Z)), prokaryotic [chloroplastMembrane] + 0.461399 prot_G00921 [chloroplast] -> Coenzyme A [chloroplast] + [GL0301] TG(16:2(7Z,10Z)_16:2(7Z,10Z)_18:3(9Z,12Z,15Z)) [plastoglobuli]. phytyl ester synthase (EC 2.3.1.-), encoded by ATZin9_3G35740.
- [FA0705] CoA 16:2(7Z,10Z) [(7Z,10Z)-Hexadecadienoyl-CoA] [chloroplastMembrane] + [GL0201] DG(18:3(9Z,12Z,15Z)/16:3(7Z,10Z,13Z)), prokaryotic [chloroplastMembrane] + 0.459252 prot_G00207 [chloroplast] -> Coenzyme A [chloroplast] + [GL0301] TG(16:2(7Z,10Z)_16:3(7Z,10Z,13Z)_18:3(9Z,12Z,15Z)) [plastoglobuli]. phytyl ester synthase (EC 2.3.1.-), encoded by ATZin9_1G50640.
- [FA0705] CoA 16:2(7Z,10Z) [(7Z,10Z)-Hexadecadienoyl-CoA] [chloroplastMembrane] + [GL0201] DG(18:3(9Z,12Z,15Z)/16:3(7Z,10Z,13Z)), prokaryotic [chloroplastMembrane] + 0.461399 prot_G00921 [chloroplast] -> Coenzyme A [chloroplast] + [GL0301] TG(16:2(7Z,10Z)_16:3(7Z,10Z,13Z)_18:3(9Z,12Z,15Z)) [plastoglobuli]. phytyl ester synthase (EC 2.3.1.-), encoded by ATZin9_3G35740.
- [FA0705] CoA 16:2(7Z,10Z) [(7Z,10Z)-Hexadecadienoyl-CoA] [chloroplastMembrane] + [GL0201] DG(18:1(9Z)_18:2(9Z,12Z)) [chloroplastMembrane] + 0.459252 prot_G00207 [chloroplast] -> Coenzyme A [chloroplast] + [GL0301] TG(16:2(7Z,10Z)_18:1(9Z)_18:2(9Z,12Z)) [plastoglobuli]. phytyl ester synthase (EC 2.3.1.-), encoded by ATZin9_1G50640.
- [FA0705] CoA 16:2(7Z,10Z) [(7Z,10Z)-Hexadecadienoyl-CoA] [chloroplastMembrane] + [GL0201] DG(18:1(9Z)_18:2(9Z,12Z)) [chloroplastMembrane] + 0.461399 prot_G00921 [chloroplast] -> Coenzyme A [chloroplast] + [GL0301] TG(16:2(7Z,10Z)_18:1(9Z)_18:2(9Z,12Z)) [plastoglobuli]. phytyl ester synthase (EC 2.3.1.-), encoded by ATZin9_3G35740.
- [FA0705] CoA 16:2(7Z,10Z) [(7Z,10Z)-Hexadecadienoyl-CoA] [chloroplastMembrane] + [GL0201] DG(18:2(9Z,12Z)/18:2(9Z,12Z)) [chloroplastMembrane] + 0.459252 prot_G00207 [chloroplast] -> Coenzyme A [chloroplast] + [GL0301] TG(16:2(7Z,10Z)_18:2(9Z,12Z)_18:2(9Z,12Z)) [plastoglobuli]. phytyl ester synthase (EC 2.3.1.-), encoded by ATZin9_1G50640.
- [FA0705] CoA 16:2(7Z,10Z) [(7Z,10Z)-Hexadecadienoyl-CoA] [chloroplastMembrane] + [GL0201] DG(18:2(9Z,12Z)/18:2(9Z,12Z)) [chloroplastMembrane] + 0.461399 prot_G00921 [chloroplast] -> Coenzyme A [chloroplast] + [GL0301] TG(16:2(7Z,10Z)_18:2(9Z,12Z)_18:2(9Z,12Z)) [plastoglobuli]. phytyl ester synthase (EC 2.3.1.-), encoded by ATZin9_3G35740.